GCF_020709335.1 (pascalaldo/bigg_models_data): Exchange and demand reactions
Organism: an organism or community that the file does not name
3 reactions.

Boundary reactions, extracellular space, both ways: 5-Dehydro-D-gluconate; Propanoyl phosphate.
Boundary reactions, cytosol, leaves the system: Siroheme.